Mycobacterium_tuberculosis_SEED_model (slillington/Mtb_inhibition): Pantothenate and CoA biosynthesis
Organism: Mycobacterium tuberculosis
8 reactions and 14 genes.
The model file names no subsystems; reactions are grouped by the subsystem or pathway that their identifiers have in BiGG, VMH, KEGG or MetaCyc, so a group may be only a fragment of its pathway.

reaction | equation | compartment | EC | gene rule | PMID
ATP:pantetheine-4'-phosphate adenylyltransferase | ATP + Phosphopantetheine <-> PPi + Dephospho-CoA | cytosol_0 | 2.7.7.3 | BKU49_RS15515 or WP_003414998.1 | -
ATP:dephospho-CoA 3'-phosphotransferase | ATP + Dephospho-CoA -> ADP + CoA + H+ | cytosol_0 | 2.7.1.24 | WP_003408069.1 or BKU49_RS08510 | -
pyruvate pyruvate acetaldehydetransferase decarboxylating | CO2 + ALCTT <-> 2 Pyruvate + H+ | cytosol_0 | 2.2.1.6 | BKU49_RS18190 or WP_003900068.1 | -
Pantoate NADP plus 2 oxidoreductase | NADP + Pantoate <-> NADPH + H+ + 2-Dehydropantoate | cytosol_0 | 1.1.1.169 | (WP_003415166.1 or BKU49_RS15720) or (BKU49_RS13490 or WP_003915299.1) or (BKU49_RS13490 or WP_003915299.1) | -
5 10 Methylenetetrahydrofolate 3 methyl 2 oxobutanoate hydroxymethyltransferase | H2O + 3-Methyl-2-oxobutanoate + 5-10-Methylenetetrahydrofolate <-> Tetrahydrofolate + 2-Dehydropantoate | cytosol_0 | 2.1.2.11 | BKU49_RS11600 or WP_003411489.1 | -
2,3-Dihydroxy-3-methylbutanoate:NADP+ oxidoreductase (isomerizing) | NADPH + H+ + ALCTT <-> NADP + 2,3-Dihydroxy-isovalerate | cytosol_0 | 1.1.1.86 | (WP_003415166.1 or BKU49_RS15720) or (WP_003415166.1 or BKU49_RS15720) | -
2,3-Dihydroxy-3-methylbutanoate hydro-lyase | 2,3-Dihydroxy-isovalerate -> H2O + 3-Methyl-2-oxobutanoate | cytosol_0 | 4.2.1.9 | WP_003900824.1 or BKU49_RS01000 | -
CoA:apo-[acyl-carrier-protein] pantetheinephosphotransferase | CoA + apo-ACP -> Adenosine 3-5-bisphosphate + ACP | cytosol_0 | 2.7.8.-, 2.7.8.7 | unknown gene | -

Genes: WP_003900824.1, BKU49_RS01000, WP_003408069.1, BKU49_RS08510, BKU49_RS15515, WP_003414998.1, BKU49_RS18190, WP_003900068.1, WP_003415166.1, BKU49_RS15720, BKU49_RS13490, WP_003915299.1, BKU49_RS11600, WP_003411489.1